Generated from the BioCyc Pathway/Genome Database Methylococcus capsulatus Bath (xinlia/BuildGEM): Transport
Organism: an organism or community that the file does not name
37 reactions and 65 genes.
The model file names no subsystems; reactions are grouped by the subsystem or pathway that their identifiers have in BiGG, VMH, KEGG or MetaCyc, so a group may be only a fragment of its pathway.

- guanine [CCO-PERIPLASM] + H+ [CCO-PERIPLASM] ⇌ guanine [CCO-CYTOSOL] + H+ [CCO-CYTOSOL]. XANt2pp, encoded by MCA1664.
- ADP [CCO-CYTOSOL] + 4 H+ [CCO-PERIPLASM] + phosphate [CCO-CYTOSOL] → ATP [CCO-CYTOSOL] + H2O [CCO-CYTOSOL] + 3 H+ [CCO-CYTOSOL]. ATPSipp, encoded by (MCA0013 and MCA0012 and MCA0011 and MCA0010 and MCA0009 and MCA0008 and MCA0007 and MCA0006 and MCA0005) or (MCA3021 and MCA1556 and MCA2708 and MCA2707 and MCA2701 and MCA2700 and MCA2699).
- ATP [CCO-CYTOSOL] + H2O [CCO-CYTOSOL] + (O16 antigen)x4 core oligosaccharide lipid A [CCO-PERIPLASM] → ADP [CCO-CYTOSOL] + H+ [CCO-CYTOSOL] + (O16 antigen)x4 core oligosaccharide lipid A [CCO-EXTRACELLULAR] + phosphate [CCO-CYTOSOL]. O16A4COLIPAabctex_GAPFILLING, no gene assigned.
- ammonium [CCO-PERIPLASM] + dioxygen [CCO-PERIPLASM] + ubiquinol-8 [CCO-UNKNOWN-SPACE] → H2O [CCO-PERIPLASM] + H+ [CCO-PERIPLASM] + hydroxylamine [CCO-PERIPLASM] + ubiquinone-8 [CCO-UNKNOWN-SPACE]. PAMMOipp, encoded by (MCA1798 and MCA1797 and MCA1796 and MCA0295) or (MCA2855 and MCA2854 and MCA2853 and MCA0295).
- hydroxylamine [CCO-PERIPLASM] ⇌ hydroxylamine [CCO-EXTRACELLULAR]. HAMtex, no gene assigned.
- hydroxylamine [CCO-PERIPLASM] ⇌ hydroxylamine [CCO-CYTOSOL]. HAMtpp, no gene assigned.
- formaldehyde [CCO-CYTOSOL] + H2O [CCO-CYTOSOL] + ubiquinone-8 [CCO-UNKNOWN-SPACE] → formate [CCO-CYTOSOL] + H+ [CCO-CYTOSOL] + ubiquinol-8 [CCO-UNKNOWN-SPACE]. FALDDHipp, encoded by MCA2155.
- folate [CCO-PERIPLASM] + H+ [CCO-PERIPLASM] → folate [CCO-CYTOSOL] + H+ [CCO-CYTOSOL]. FOLtipp, encoded by MCA1506.
- glycerol [CCO-PERIPLASM] + H+ [CCO-PERIPLASM] ⇌ glycerol [CCO-CYTOSOL] + H+ [CCO-CYTOSOL]. GLYCt3, encoded by MCA0615 or MCA1162 or MCA3074.
- methane [CCO-PERIPLASM] + dioxygen [CCO-PERIPLASM] + ubiquinol-8 [CCO-UNKNOWN-SPACE] → H2O [CCO-PERIPLASM] + methanol [CCO-PERIPLASM] + ubiquinone-8 [CCO-UNKNOWN-SPACE]. PMMOipp, encoded by (MCA1798 and MCA1797 and MCA1796 and MCA0295) or (MCA2855 and MCA2854 and MCA2853 and MCA0295).
- H2O [CCO-CYTOSOL] + H+ [CCO-CYTOSOL] + diphosphate [CCO-CYTOSOL] → 2 H+ [CCO-PERIPLASM] + 2 phosphate [CCO-CYTOSOL]. PPA3ipp, encoded by MCA1252 or MCA1188.
- methane [CCO-PERIPLASM] ⇌ methane [CCO-CYTOSOL]. CH4trpp, no gene assigned.
- L-serine [CCO-CYTOSOL] + L-threonine [CCO-PERIPLASM] ⇌ L-serine [CCO-PERIPLASM] + L-threonine [CCO-CYTOSOL]. SERTHRtpp, encoded by MCA0718 or MCA2830.
- L-serine [CCO-PERIPLASM] ⇌ L-serine [CCO-EXTRACELLULAR]. SER__Ltex, no gene assigned.
- ATP [CCO-CYTOSOL] + Core oligosaccharide lipid A [CCO-CYTOSOL] + H2O [CCO-CYTOSOL] → ADP [CCO-CYTOSOL] + Core oligosaccharide lipid A [CCO-PERIPLASM] + H+ [CCO-CYTOSOL] + phosphate [CCO-CYTOSOL]. COLIPAabcpp_GAPFILLING, no gene assigned.
- ATP [CCO-CYTOSOL] + Core oligosaccharide lipid A [CCO-PERIPLASM] + H2O [CCO-CYTOSOL] → ADP [CCO-CYTOSOL] + colipa_e [CCO-EXTRACELLULAR] + H+ [CCO-CYTOSOL] + phosphate [CCO-CYTOSOL]. COLIPAabctex_GAPFILLING, no gene assigned.
- ATP [CCO-CYTOSOL] + phosphate [CCO-PERIPLASM] + H2O [CCO-CYTOSOL] → ADP [CCO-CYTOSOL] + 2 phosphate [CCO-CYTOSOL] + H+ [CCO-CYTOSOL]. Orthophosphate-ABC transport (EC 7.3.2.1), encoded by MCA1074 and MCA1073 and MCA1072.
- ATP [CCO-CYTOSOL] + putrescine [CCO-PERIPLASM] + H2O [CCO-CYTOSOL] → ADP [CCO-CYTOSOL] + phosphate [CCO-CYTOSOL] + putrescine [CCO-CYTOSOL] + H+ [CCO-CYTOSOL]. Putrescine-ABC transport (EC 7.6.2.11, 7.6.2.16), encoded by MCA0871 and MCA0870 and MCA0869.
- protoheme [CCO-PERIPLASM] + ATP [CCO-CYTOSOL] + H2O [CCO-CYTOSOL] → protoheme [CCO-CYTOSOL] + phosphate [CCO-CYTOSOL] + ADP [CCO-CYTOSOL] + H+ [CCO-CYTOSOL]. Heme-ABC transport (EC 7.6.2.5), encoded by MCA0954 and MCA0953 and MCA0952.
- L-threonine [CCO-PERIPLASM] ⇌ L-threonine [CCO-EXTRACELLULAR]. THR__Ltex, no gene assigned.
- (S)-malate [CCO-PERIPLASM] ⇌ (S)-malate [CCO-EXTRACELLULAR]. MAL__Ltex, no gene assigned.
- 4-Amino-4-deoxy-L-arabinose modified core oligosaccharide lipid A [CCO-PERIPLASM] + ATP [CCO-CYTOSOL] + H2O [CCO-CYTOSOL] → 4-Amino-4-deoxy-L-arabinose modified core oligosaccharide lipid A [CCO-EXTRACELLULAR] + ADP [CCO-CYTOSOL] + H+ [CCO-CYTOSOL] + phosphate [CCO-CYTOSOL]. ACOLIPAabctex_GAPFILLING, no gene assigned.
- H+ [CCO-CYTOSOL] + NADH [CCO-CYTOSOL] + ubiquinone-8 [CCO-UNKNOWN-SPACE] → NAD+ [CCO-CYTOSOL] + ubiquinol-8 [CCO-UNKNOWN-SPACE]. NADH5ppi, encoded by MCA1918.
- H+ [CCO-CYTOSOL] + 2 Na+ [CCO-CYTOSOL] + NADH [CCO-CYTOSOL] + ubiquinone-8 [CCO-UNKNOWN-SPACE] → 2 Na+ [CCO-PERIPLASM] + NAD+ [CCO-CYTOSOL] + ubiquinol-8 [CCO-UNKNOWN-SPACE]. NADHNQR2ipp, encoded by MCA2384 and MCA2385 and MCA2386 and MCA2387 and MCA2388 and MCA2389.
- L-aspartate [CCO-PERIPLASM] ⇌ L-aspartate [CCO-EXTRACELLULAR]. ASP__Ltex, no gene assigned.
- ATP [CCO-CYTOSOL] + (enterobacterial common antigen)x4 core oligosaccharide lipid A [CCO-PERIPLASM] + H2O [CCO-CYTOSOL] → ADP [CCO-CYTOSOL] + (enterobacterial common antigen)x4 core oligosaccharide lipid A [CCO-EXTRACELLULAR] + H+ [CCO-CYTOSOL] + phosphate [CCO-CYTOSOL]. ECA4COLIPAabctex_GAPFILLING, no gene assigned.
- nitrite [CCO-PERIPLASM] ⇌ nitrite [CCO-CYTOSOL]. NO2tpp, no gene assigned.
- 6 ferrocytochrome c [CCO-PERIPLASM] + 8 H+ [CCO-CYTOSOL] + nitrite [CCO-CYTOSOL] → 6 ferricytochrome c [CCO-PERIPLASM] + 2 H2O [CCO-CYTOSOL] + ammonium [CCO-CYTOSOL]. NITR_AMpp, encoded by MCA2059.
- 2 ferricytochrome c [CCO-PERIPLASM] + 2 H+ [CCO-CYTOSOL] + ubiquinol-8 [CCO-UNKNOWN-SPACE] → 2 ferrocytochrome c [CCO-PERIPLASM] + 4 H+ [CCO-PERIPLASM] + ubiquinone-8 [CCO-UNKNOWN-SPACE]. CYOR_q8ppi, encoded by MCA2405 and MCA1962 and MCA1961_c and MCA1960_c.
- ferrocytochrome c [CCO-PERIPLASM] + 2 H+ [CCO-CYTOSOL] + nitrite [CCO-CYTOSOL] → ferricytochrome c [CCO-PERIPLASM] + H2O [CCO-CYTOSOL] + nitric oxide [CCO-CYTOSOL]. NITR_NOpp, encoded by MCA2059.
- 4 ferrocytochrome c [CCO-PERIPLASM] + 8 H+ [CCO-CYTOSOL] + dioxygen [CCO-CYTOSOL] → 4 ferricytochrome c [CCO-PERIPLASM] + 2 H2O [CCO-CYTOSOL] + 4 H+ [CCO-PERIPLASM]. CYTAA3ipp, encoded by (MCA0880 and MCA0879 and MCA0883 and MCA0882) or (MCA2397 and MCA2396 and MCA0883 and MCA0882).
- 4 ferrocytochrome c [CCO-PERIPLASM] + 8 H+ [CCO-CYTOSOL] + dioxygen [CCO-CYTOSOL] → 4 ferricytochrome c [CCO-PERIPLASM] + 2 H2O [CCO-CYTOSOL] + 4 H+ [CCO-PERIPLASM]. CYTCBDipp, encoded by MCA1187 and MCA1186 and MCA1185.
- ADP [CCO-CYTOSOL] + H+ [CCO-CYTOSOL] + 3 Na+ [CCO-PERIPLASM] + phosphate [CCO-CYTOSOL] → ATP [CCO-CYTOSOL] + H2O [CCO-CYTOSOL] + 3 Na+ [CCO-CYTOSOL]. ATPSNaipp, encoded by (MCA0013 and MCA0012 and MCA0011 and MCA0010 and MCA0009 and MCA0008 and MCA0007 and MCA0006 and MCA0005) or (MCA3021 and MCA1556 and MCA2708 and MCA2707 and MCA2701 and MCA2700 and MCA2699).
- ATP [CCO-CYTOSOL] + H2O [CCO-CYTOSOL] + Cold adapted KDO(2)-lipid (A) [CCO-PERIPLASM] → ADP [CCO-CYTOSOL] + H+ [CCO-CYTOSOL] + Cold adapted KDO(2)-lipid (A) [CCO-EXTRACELLULAR] + phosphate [CCO-CYTOSOL]. CLIPAabctex_GAPFILLING, no gene assigned.
- ATP [CCO-CYTOSOL] + Phosphoethanolamine KDO(2)-lipid (A) [CCO-PERIPLASM] + H2O [CCO-CYTOSOL] → ADP [CCO-CYTOSOL] + Phosphoethanolamine KDO(2)-lipid (A) [CCO-EXTRACELLULAR] + H+ [CCO-CYTOSOL] + phosphate [CCO-CYTOSOL]. ENLIPAabctex_GAPFILLING, no gene assigned.
- chloride [CCO-PERIPLASM] → chloride [CCO-CYTOSOL]. CLtpp, encoded by MCA2692 or MCA3057.
- ATP [CCO-CYTOSOL] + spermidine [CCO-PERIPLASM] + H2O [CCO-CYTOSOL] → ADP [CCO-CYTOSOL] + phosphate [CCO-CYTOSOL] + spermidine [CCO-CYTOSOL] + H+ [CCO-CYTOSOL]. Spermidine-ABC transport (EC 7.6.2.11), encoded by MCA0871 and MCA0870 and MCA0869.

Genes: MCA1664, MCA0013, MCA0012, MCA0011, MCA0010, MCA0009, MCA0008, MCA0007, MCA0006, MCA0005, MCA3021, MCA1556, MCA2708, MCA2707, MCA2701, MCA2700, MCA2699, MCA1798, MCA1797, MCA1796, MCA0295, MCA2855, MCA2854, MCA2853, MCA2155, MCA1506, MCA0615, MCA1162, MCA3074, MCA1252, MCA1188, MCA0718, MCA2830, MCA1074, MCA1073, MCA1072, MCA0871, MCA0870, MCA0869, MCA0954, MCA0953, MCA0952, MCA1918, MCA2384, MCA2385, MCA2386, MCA2387, MCA2388, MCA2389, MCA2059, MCA2405, MCA1962, MCA1961_c, MCA1960_c, MCA0880, MCA0879, MCA0883, MCA0882, MCA2397, MCA2396, MCA1187, MCA1186, MCA1185, MCA2692, MCA3057